A KEGG organism pathway
Organism: Natronomonas halophila (Prokaryotes > Archaea > Methanobacteriota > Natronomonas)
Projected from a reference pathway through KEGG orthologs, so not all of it need apply to this organism.
Only part of this genome's gene assignments is listed here.

[Reaction sequence 1 (genes listed for only part of it)]
1. Palmitoyl-CoA => trans-Hexadec-2-enoyl-CoA. Palmitoyl-CoA + FAD <=> trans-Hexadec-2-enoyl-CoA + FADH2 (R01279, EC 1.3.8.7). Catalysed by acyl-CoA dehydrogenase: HWV23_00255, HWV23_00325, HWV23_00420, HWV23_00455, HWV23_01765, HWV23_02195, HWV23_08030, HWV23_08385.
2. trans-Hexadec-2-enoyl-CoA <=> (S)-3-Hydroxyhexadecanoyl-CoA. Reaction R04738.
3. (S)-3-Hydroxyhexadecanoyl-CoA <=> 3-Oxopalmitoyl-CoA. Reaction R04737.
4. 3-Oxopalmitoyl-CoA <=> Tetradecanoyl-CoA + Acetyl-CoA. Tetradecanoyl-CoA + Acetyl-CoA <=> CoA + 3-Oxopalmitoyl-CoA (R03991, EC 2.3.1.16). Catalysed by acetyl-CoA acyltransferase: HWV23_03875, HWV23_05830, HWV23_12645.
5. Tetradecanoyl-CoA => trans-Tetradec-2-enoyl-CoA. Tetradecanoyl-CoA + FAD <=> trans-Tetradec-2-enoyl-CoA + FADH2 (R03990, EC 1.3.8.7). Catalysed by acyl-CoA dehydrogenase: HWV23_00255, HWV23_00325, HWV23_00420, HWV23_00455, HWV23_01765, HWV23_02195, HWV23_08030, HWV23_08385.
6. trans-Tetradec-2-enoyl-CoA <=> (S)-3-Hydroxytetradecanoyl-CoA. Reaction R04740.
7. (S)-3-Hydroxytetradecanoyl-CoA <=> 3-Oxotetradecanoyl-CoA. Reaction R04739.
8. 3-Oxotetradecanoyl-CoA <=> Lauroyl-CoA + Acetyl-CoA. Lauroyl-CoA + Acetyl-CoA <=> CoA + 3-Oxotetradecanoyl-CoA (R03858, EC 2.3.1.16). Catalysed by acetyl-CoA acyltransferase: HWV23_03875, HWV23_05830, HWV23_12645.
9. Lauroyl-CoA => 2-trans-Dodecenoyl-CoA. Lauroyl-CoA + FAD <=> 2-trans-Dodecenoyl-CoA + FADH2 (R03857, EC 1.3.8.7). Catalysed by acyl-CoA dehydrogenase: HWV23_00255, HWV23_00325, HWV23_00420, HWV23_00455, HWV23_01765, HWV23_02195, HWV23_08030, HWV23_08385.
10. 2-trans-Dodecenoyl-CoA <=> (S)-3-Hydroxydodecanoyl-CoA. Reaction R04170.
11. (S)-3-Hydroxydodecanoyl-CoA <=> 3-Oxododecanoyl-CoA. Reaction R04741.
12. 3-Oxododecanoyl-CoA <=> Decanoyl-CoA + Acetyl-CoA. Decanoyl-CoA + Acetyl-CoA <=> CoA + 3-Oxododecanoyl-CoA (R04742, EC 2.3.1.16). Catalysed by acetyl-CoA acyltransferase: HWV23_03875, HWV23_05830, HWV23_12645.
13. Decanoyl-CoA => trans-Dec-2-enoyl-CoA. Decanoyl-CoA + FAD <=> trans-Dec-2-enoyl-CoA + FADH2 (R04754, EC 1.3.8.7). Catalysed by acyl-CoA dehydrogenase: HWV23_00255, HWV23_00325, HWV23_00420, HWV23_00455, HWV23_01765, HWV23_02195, HWV23_08030, HWV23_08385.
14. trans-Dec-2-enoyl-CoA <=> (S)-Hydroxydecanoyl-CoA. Reaction R04744.
15. (S)-Hydroxydecanoyl-CoA <=> 3-Oxodecanoyl-CoA. Reaction R04743.
16. 3-Oxodecanoyl-CoA <=> Octanoyl-CoA + Acetyl-CoA. Octanoyl-CoA + Acetyl-CoA <=> CoA + 3-Oxodecanoyl-CoA (R03778, EC 2.3.1.16). Catalysed by acetyl-CoA acyltransferase: HWV23_03875, HWV23_05830, HWV23_12645.
17. Octanoyl-CoA => trans-Oct-2-enoyl-CoA. Octanoyl-CoA + FAD <=> trans-Oct-2-enoyl-CoA + FADH2 (R03777, EC 1.3.8.7). Catalysed by acyl-CoA dehydrogenase: HWV23_00255, HWV23_00325, HWV23_00420, HWV23_00455, HWV23_01765, HWV23_02195, HWV23_08030, HWV23_08385.
18. trans-Oct-2-enoyl-CoA <=> (S)-3-Hydroxyoctanoyl-CoA. Reaction R04746.
19. (S)-3-Hydroxyoctanoyl-CoA <=> 3-Oxooctanoyl-CoA. Reaction R04745.
20. 3-Oxooctanoyl-CoA <=> Hexanoyl-CoA + Acetyl-CoA. Hexanoyl-CoA + Acetyl-CoA <=> CoA + 3-Oxooctanoyl-CoA (R04747, EC 2.3.1.16). Catalysed by acetyl-CoA acyltransferase: HWV23_03875, HWV23_05830, HWV23_12645.
21. Hexanoyl-CoA => trans-Hex-2-enoyl-CoA. Hexanoyl-CoA + FAD <=> trans-Hex-2-enoyl-CoA + FADH2 (R04751, EC 1.3.8.1, 1.3.8.7). Catalysed by butyryl-CoA dehydrogenase: HWV23_00740, HWV23_03765; acyl-CoA dehydrogenase: HWV23_00255, HWV23_00325, HWV23_00420, HWV23_00455, HWV23_01765, HWV23_02195, HWV23_08030, HWV23_08385.
22. trans-Hex-2-enoyl-CoA <=> (S)-Hydroxyhexanoyl-CoA. Reaction R04749.
23. (S)-Hydroxyhexanoyl-CoA <=> 3-Oxohexanoyl-CoA. Reaction R04748.
24. 3-Oxohexanoyl-CoA <=> Butanoyl-CoA + Acetyl-CoA. Acetyl-CoA + Butanoyl-CoA <=> CoA + 3-Oxohexanoyl-CoA (R01177, EC 2.3.1.16, 2.3.1.9). Catalysed by acetyl-CoA C-acetyltransferase: HWV23_01085, HWV23_05045, HWV23_15115, HWV23_16210; acetyl-CoA acyltransferase: HWV23_03875, HWV23_05830, HWV23_12645.
25. Butanoyl-CoA <=> Crotonoyl-CoA. Butanoyl-CoA + FAD <=> FADH2 + Crotonoyl-CoA (R01175, EC 1.3.8.1, 1.3.8.7). Catalysed by butyryl-CoA dehydrogenase: HWV23_00740, HWV23_03765; acyl-CoA dehydrogenase: HWV23_00255, HWV23_00325, HWV23_00420, HWV23_00455, HWV23_01765, HWV23_02195, HWV23_08030, HWV23_08385.
26. Crotonoyl-CoA <=> (S)-3-Hydroxybutanoyl-CoA. Reaction R03026.
27. (S)-3-Hydroxybutanoyl-CoA <=> Acetoacetyl-CoA. Reaction R01975.
28. Acetoacetyl-CoA <=> Acetyl-CoA. 2 Acetyl-CoA <=> CoA + Acetoacetyl-CoA (R00238, EC 2.3.1.16, 2.3.1.9). Catalysed by acetyl-CoA C-acetyltransferase: HWV23_01085, HWV23_05045, HWV23_15115, HWV23_16210; acetyl-CoA acyltransferase: HWV23_03875, HWV23_05830, HWV23_12645.

[Further reactions]
Acetyl-CoA => Malonyl-CoA. ATP + Acetyl-CoA + HCO3- <=> ADP + Orthophosphate + Malonyl-CoA (R00742, EC 6.4.1.2). Catalysed by acetyl-CoA/propionyl-CoA/long-chain acyl-CoA carboxylase, biotin carboxylase, biotin carboxyl carrier protein: HWV23_00385, HWV23_03480.
Hexadecanoic acid => Palmitoyl-CoA. ATP + Hexadecanoic acid + CoA <=> AMP + Palmitoyl-CoA + Diphosphate (R01280, EC 6.2.1.3). Catalysed by long-chain-fatty-acid---CoA ligase: HWV23_00375, HWV23_00460, HWV23_15995.

Name of this pathway: Fatty acid metabolism - Natronomonas halophila
KEGG pathway nho01212
Class: Pathway map

[Modules complete in this genome]
beta-Oxidation, acyl-CoA synthesis (M00086)
